Glycerophospholipid metabolism in an organism or community that the file does not name
Subsystem of bin58.mdl (vicru93/Community-scale-metabolic-modelling-in-AD), a genome-scale metabolic model of an organism or community that the file does not name. It holds 5 reactions and 4 genes.
The model file names no subsystems; reactions are grouped by the subsystem or pathway that their identifiers have in BiGG, VMH, KEGG or MetaCyc, so a group may be only a fragment of its pathway.

reaction | equation | compartment | EC | gene rule | PMID
CTP:2,3-bis-O-(geranylgeranyl)-sn-glycerol-1-phosphatecytidylyltransferase | CTP + 2,3-Bis-O-(geranylgeranyl)glycerol 1-phosphate <=> PPi + CDP-2,3-bis-O-(geranylgeranyl)-sn-glycerol | cytosol | 2.7.7.67 | bin58.fa_assembly.RAST.CDS.397 and bin58.fa_assembly.RAST.CDS.397_mRNA | -
CDP-2,3-bis-O-(geranylgeranyl)-sn-glycerol:L-serine 2,3-bis-O-(geranylgeranyl)-sn-glycerol phosphotransferase | L-Serine + CDP-2,3-bis-O-(geranylgeranyl)-sn-glycerol => CMP + H+ + (2S,8S,12E,16E,20E)-2-azaniumyl-13,17,21,25-tetramethyl-5-oxido-8-{[(2E,6E,10E)-3,7,11,15-tetramethylhexadeca-2,6,10,14-tetraen-1-yl]oxy}-4,6,10-trioxa-5-phosphahexacosa-12,16,20,24-tetraen-1-oate 5-oxide | cytosol | 2.7.8.38 | - | -
2,3-bis-(O-phytany)l-sn-glycerol 1-phosphate:NAD+ oxidoreductase | 8 NADH + 8 H+ + 2,3-Bis-O-(geranylgeranyl)glycerol 1-phosphate => 8 NAD + (2S)-2,3-bis{[(3R,7R,11R)-3,7,11,15-tetramethylhexadecyl]oxy}propyl phosphate | cytosol | 1.3.1.101 | bin58.fa_assembly.RAST.CDS.496 and bin58.fa_assembly.RAST.CDS.496_mRNA | -
2,3-bis-(O-phytany)l-sn-glycerol 1-phosphate:NADP+ oxidoreductase | 8 NADPH + 8 H+ + 2,3-Bis-O-(geranylgeranyl)glycerol 1-phosphate => 8 NADP + (2S)-2,3-bis{[(3R,7R,11R)-3,7,11,15-tetramethylhexadecyl]oxy}propyl phosphate | cytosol | - | bin58.fa_assembly.RAST.CDS.496 and bin58.fa_assembly.RAST.CDS.496_mRNA | -
sn-Glycerol-3-phosphate:NADP+ 2-oxidoreductase | NADPH + H+ + Glycerone-phosphate => Glycerol-3-phosphate + NADP | cytosol | 1.1.1.94 | - | -

Genes: bin58.fa_assembly.RAST.CDS.397, bin58.fa_assembly.RAST.CDS.397_mRNA, bin58.fa_assembly.RAST.CDS.496, bin58.fa_assembly.RAST.CDS.496_mRNA